One subsystem of Model Exported from COBRA Toolbox (hongzhonglu/yeast_GEM_multi_omics_analysis), a genome-scale metabolic model of Saccharomyces cerevisiae S288C: 22 reactions and 24 genes.

1. alanyl-tRNA synthetase
   ATP + L-alanine + tRNA(Ala) => Ala-tRNA(Ala) + AMP + diphosphate  (cytoplasm)
   Genes: ALA1

2. arginyl-tRNA synthetase
   ATP + L-arginine + tRNA(Arg) => AMP + Arg-tRNA(Arg) + diphosphate  (cytoplasm)
   Genes: YDR341C

3. Asparaginyl-tRNA synthetase
   ATP + L-asparagine + tRNA(Asn) => AMP + Asn-tRNA(Asn) + diphosphate  (cytoplasm)
   Genes: DED81

4. asparaginyl-tRNA synthetase, miotchondrial
   ATP + L-asparagine + tRNA(Asn) => AMP + Asn-tRNA(Asn) + diphosphate  (cytoplasm)
   Genes: SLM5

5. Aspartyl-tRNA synthetase
   ATP + L-aspartate + tRNA(Asp) => AMP + Asp-tRNA(Asp) + diphosphate  (cytoplasm)
   Genes: DPS1

6. cysteinyl-tRNA synthetase
   ATP + L-cysteine + tRNA(Cys) => AMP + Cys-tRNA(Cys) + diphosphate  (cytoplasm)
   Genes: CRS1

7. glutaminyl-tRNA synthetase
   ATP + L-glutamine + tRNA(Gln) => AMP + diphosphate + Gln-tRNA(Gln)  (cytoplasm)
   Genes: GLN4

8. glutamyl-tRNA synthetase
   ATP + L-glutamate + tRNA(Glu) => AMP + diphosphate + Glu-tRNA(Glu)  (cytoplasm)
   Genes: GUS1

9. glycyl-tRNA synthetase
   ATP + L-glycine + tRNA(Gly) => AMP + diphosphate + Gly-tRNA(Gly)  (cytoplasm)
   Genes: GRS1 or GRS2

10. histidyl-tRNA synthetase
   ATP + L-histidine + tRNA(His) => AMP + diphosphate + His-tRNA(His)  (cytoplasm)
   Genes: HTS1

11. histidyl-tRNA synthetase
   ATP + L-histidine + tRNA(His) => AMP + diphosphate + His-tRNA(His)  (cytoplasm)
   Genes: HTS1

12. isoleucyl-tRNA synthetase
   ATP + L-isoleucine + tRNA(Ile) => AMP + diphosphate + Ile-tRNA(Ile)  (cytoplasm)
   Genes: ILS1

13. leucyl-tRNA synthetase
   ATP + L-leucine + tRNA(Leu) => AMP + diphosphate + Leu-tRNA(Leu)  (cytoplasm)
   Genes: CDC60

14. lysyl-tRNA synthetase
   ATP + L-lysine + tRNA(Lys) => AMP + diphosphate + Lys-tRNA(Lys)  (cytoplasm)
   Genes: KRS1

15. methionyl-tRNA synthetase
   ATP + L-methionine + tRNA(Met) => AMP + diphosphate + Met-tRNA(Met)  (cytoplasm)
   Genes: MES1

16. phenylalanyl-tRNA synthetase
   ATP + L-phenylalanine + tRNA(Phe) => AMP + diphosphate + Phe-tRNA(Phe)  (cytoplasm)
   Genes: FRS2 and FRS1

17. prolyl-tRNA synthetase
   ATP + L-proline + tRNA(Pro) => AMP + diphosphate + Pro-tRNA(Pro)  (cytoplasm)
   Genes: YHR020W
   Note: model.S(601,719) curated (PR #222)

18. seryl-tRNA synthetase
   ATP + L-serine + tRNA(Ser) => AMP + diphosphate + Ser-tRNA(Ser)  (cytoplasm)
   Genes: SES1 or DIA4

19. threonyl-tRNA synthetase
   ATP + L-threonine + tRNA(Thr) => AMP + diphosphate + Thr-tRNA(Thr)  (cytoplasm)
   Genes: THS1

20. tryptophanyl-tRNA synthetase
   ATP + L-tryptophan + tRNA(Trp) => AMP + diphosphate + Trp-tRNA(Trp)  (cytoplasm)
   Genes: WRS1

21. tyrosyl-tRNA synthetase
   ATP + L-tyrosine + tRNA(Tyr) => AMP + diphosphate + Tyr-tRNA(Tyr)  (cytoplasm)
   Genes: TYS1

22. valyl-tRNA synthetase
   ATP + L-valine + tRNA(Val) => AMP + diphosphate + Val-tRNA(Val)  (cytoplasm)
   Genes: VAS1

Subsystem: tRNA metabolism